One subsystem of CP053697 (sDiegoMart/coralme), a genome-scale metabolic model of an organism or community that the file does not name: 12 reactions and 16 genes.
The model file names no subsystems; reactions are grouped by the subsystem or pathway that their identifiers have in BiGG, VMH, KEGG or MetaCyc, so a group may be only a fragment of its pathway.

1. ATP phosphoribosyltransferase, EC 2.4.2.17
   ATP + 5-Phospho-alpha-D-ribose 1-diphosphate -> Diphosphate + 1-(5-Phosphoribosyl)-ATP  (cytosol)
   Genes: G_PA14_57800 and G_PA14_65250

2. Phosphoribosyl-ATP pyrophosphatase, EC 3.6.1.31
   H2O + 1-(5-Phosphoribosyl)-ATP -> H+ + Diphosphate + 1-(5-Phosphoribosyl)-AMP  (cytosol)
   Genes: G_PA14_66950

3. Phosphoribosyl-AMP cyclohydrolase, EC 3.5.4.19
   H2O + 1-(5-Phosphoribosyl)-AMP -> 1-(5-Phosphoribosyl)-5-[(5-phosphoribosylamino)methylideneamino]imidazole-4-carboxamide  (cytosol)
   Genes: G_PA14_66940

4. 1-(5-phosphoribosyl)-5-[(5-phosphoribosylamino)methylideneamino)imidazole-4-carboxamide isomerase, EC 5.3.1.16
   1-(5-Phosphoribosyl)-5-[(5-phosphoribosylamino)methylideneamino]imidazole-4-carboxamide <-> 5-[(5-phospho-1-deoxyribulos-1-ylamino)methylideneamino]-1-(5-phosphoribosyl)imidazole-4-carboxamide  (cytosol)
   Genes: G_PA14_67890

5. Imidazole-glycerol-3-phosphate synthase, EC 2.4.2.-, 4.1.3.-
   L-Glutamine + 5-[(5-phospho-1-deoxyribulos-1-ylamino)methylideneamino]-1-(5-phosphoribosyl)imidazole-4-carboxamide -> L-Glutamate + H+ + 5-Amino-1-(5-Phospho-D-ribosyl)imidazole-4-carboxamide + D-erythro-1-(Imidazol-4-yl)glycerol 3-phosphate  (cytosol)
   Genes: G_PA14_67880 and G_PA14_67920

6. Imidazoleglycerol-phosphate dehydratase, EC 4.2.1.19
   D-erythro-1-(Imidazol-4-yl)glycerol 3-phosphate -> H2O + 3-(Imidazol-4-yl)-2-oxopropyl phosphate  (cytosol)
   Genes: G_PA14_67930

7. Histidinol-phosphate transaminase, EC 2.6.1.9
   L-Glutamate + 3-(Imidazol-4-yl)-2-oxopropyl phosphate -> 2-Oxoglutarate + L-Histidinol phosphate  (cytosol)
   Genes: G_PA14_23290 or G_PA14_57770

8. Histidinol-phosphatase, EC 3.1.3.15, 3.1.3.82, 3.1.3.83
   H2O + L-Histidinol phosphate -> Phosphate + L-Histidinol  (cytosol)
   Genes: G_PA14_00070 or G_PA14_04380

9. Histidinol dehydrogenase, EC 1.1.1.23
   H2O + 2 NAD+ + L-Histidinol -> 3 H+ + 2 NADH + L-Histidine  (cytosol)
   Genes: G_PA14_57780

10. Histidase r, EC 4.3.1.3, 1.8.4.-
   L-Histidine -> Ammonium + Urocanate  (cytosol)
   Genes: G_PA14_67320

11. Urocanase, EC 4.2.1.49
   H2O + Urocanate -> 4-Imidazolone-5-propanoate  (cytosol)
   Genes: G_PA14_67350

12. Imidazolonepropionase, EC 3.5.2.-, 3.5.2.7
   H2O + 4-Imidazolone-5-propanoate -> H+ + N-Formimidoyl-L-glutamate  (cytosol)
   Genes: G_PA14_67250

Subsystem: Histidine metabolism